Organism: Rattus norvegicus
Category: Metabolic

Description
A triglyceride (TG, triacylglycerol, TAG, or triacylglyceride) is an ester derived from glycerol and three fatty acids. Triglycerides are the main constituents of body fat in humans and other animals, as well as vegetable fat. They are also present in the blood to enable the bidirectional transference of adipose fat and blood glucose from the liver, and are a major component of human skin oils (Wikipedia). De novo biosynthesis of triglycerides is also known as the phosphatidic acid pathway, and it is mainly associated with the liver and adipose tissue. All membrane-localized enzymes are coloured dark green in the image. First, dihydroxyacetone phosphate (or glycerone phosphate) from glycolysis is used by the cytosolic enzyme glycerol-3-phosphate dehydrogenase [NAD(+)] to synthesize sn-glycerol 3-phosphate. Second, the mitochondrial outer membrane enzyme glycerol-3-phosphate acyltransferase esterifies an acyl-group to the sn-1 position of sn-glycerol 3-phosphate to form 1-acyl-sn-glycerol 3-phosphate (lysophosphatidic acid or LPA). The next three steps are localized to the endoplasmic reticulum membrane. The enzyme 1-acyl-sn-glycerol-3-phosphate acyltransferase converts LPA into phosphatidic acid (1,2-diacyl-sn-glycerol 3-phosphate) by esterifying an acyl-group to the sn-2 position of the glycerol backbone. Next, magnesium-dependent phosphatidate phosphatase catalyzes the conversion of phosphatidic acid into diacylglycerol. Last, the enzyme diacylglycerol O-acyltransferase synthesizes triacylglycerol from diacylglycerol and a fatty acyl-CoA.

Proteins
Glycerol-3-phosphate dehydrogenase [NAD(+)] (Gpd1l, D3ZAP9); Glycerol-3-phosphate acyltransferase 2, mitochondrial (Gpat2, D3ZI76); 1-acylglycerol-3-phosphate O-acyltransferase 1; Lipin 2; Diacylglycerol O-acyltransferase 1 (Dgat1, Q9ERM3)

Metabolites
Coenzyme A; DG(20:0/12:0/0:0); Dihydroxyacetone phosphate; Eicosanoyl-CoA; Glycerol 3-phosphate; Hydrogen Ion; Isotridecanoyl-CoA; LPA(20:0/0:0); Lauroyl-CoA; NAD; NADH; PA(20:0/12:0); Phosphate; TG(20:0/12:0/i-13:0); Water

Reactions
1. NADH + Dihydroxyacetone phosphate + Hydrogen Ion => NAD + Glycerol 3-phosphate; enzyme: Glycerol-3-phosphate dehydrogenase [NAD(+)], cytoplasmic (Gpd1l)
2. Eicosanoyl-CoA + Glycerol 3-phosphate => Coenzyme A + LPA(20:0/0:0); enzyme: Glycerol-3-phosphate acyltransferase 2, mitochondrial (Gpat2)
3. Transport: LPA(20:0/0:0) [Mitochondrial Outer Membrane] => LPA(20:0/0:0) [Endoplasmic Reticulum Membrane]
4. LPA(20:0/0:0) + Lauroyl-CoA => Coenzyme A + PA(20:0/12:0); enzyme: 1-acylglycerol-3-phosphate O-acyltransferase 1
5. Water + PA(20:0/12:0) => DG(20:0/12:0/0:0) + Phosphate; enzyme: Lipin 2
6. DG(20:0/12:0/0:0) + Isotridecanoyl-CoA => Coenzyme A + TG(20:0/12:0/i-13:0); enzyme: Diacylglycerol O-acyltransferase (Dgat1)

Linked pathways
Glycolysis via Dihydroxyacetone phosphate

Pathway: De Novo Triacylglycerol Biosynthesis TG(20:0/12:0/i-13:0) (SMP0105385, PW106426)